Organism: Homo sapiens
Category: Metabolic

Description
A triglyceride (TG, triacylglycerol, TAG, or triacylglyceride) is an ester derived from glycerol and three fatty acids. Triglycerides are the main constituents of body fat in humans and other animals, as well as vegetable fat. They are also present in the blood to enable the bidirectional transference of adipose fat and blood glucose from the liver, and are a major component of human skin oils. (Wikipedia) De novo biosynthesis of triglycerides is also known as the phosphatidic acid pathway, and it is mainly associated with the liver and adipose tissue. All membrane-localized enzymes are coloured dark green in the image. First, dihydroxyacetone phosphate (or glycerone phosphate) from glycolysis is used by the cytosolic enzyme glycerol-3-phosphate dehydrogenase [NAD(+)] to synthesize sn-glycerol 3-phosphate. Second, the mitochondrial outer membrane enzyme glycerol-3-phosphate acyltransferase esterifies an acyl-group to the sn-1 position of sn-glycerol 3-phosphate to form 1-acyl-sn-glycerol 3-phosphate (lysophosphatidic acid or LPA). The next three steps are localized to the endoplasmic reticulum membrane. The enzyme 1-acyl-sn-glycerol-3-phosphate acyltransferase converts LPA into phosphatidic acid (1,2-diacyl-sn-glycerol 3-phosphate) by esterifying an acyl-group to the sn-2 position of the glycerol backbone. Next, magnesium-dependent phosphatidate phosphatase catalyzes the conversion of phosphatidic acid into diacylglycerol. Last, the enzyme diacylglycerol O-acyltransferase synthesizes triacylglycerol from diacylglycerol and a fatty acyl-CoA.

Proteins
Glycerol-3-phosphate acyltransferase 1, mitochondrial (GPAM, Q9HCL2); Glycerol-3-phosphate dehydrogenase [NAD(+)], cytoplasmic (GPD1, P21695); 1-acyl-sn-glycerol-3-phosphate acyltransferase alpha (AGPAT1, Q99943); Diacylglycerol O-acyltransferase 1 (DGAT1, O75907); Phosphatidate phosphatase LPIN1 (LPIN1, Q14693)

Metabolites
Coenzyme A; DG(16:1(9Z)/22:2(13Z,16Z)/0:0); Dihydroxyacetone phosphate; Docosadienoyl-CoA; Glycerol 3-phosphate; Hydrogen Ion; LPA(16:1(9Z)/0:0); NAD; NADH; PA(16:1(9Z)/22:2(13Z,16Z)); Palmitoleyl-CoA; Phosphate; Stearidonoyl-CoA; TG(16:1(9Z)/22:2(13Z,16Z)/18:4(6Z,9Z,12Z,15Z)); Water

Reactions and transport
1. NADH + Dihydroxyacetone phosphate + Hydrogen Ion => NAD + Glycerol 3-phosphate; enzyme: Glycerol-3-phosphate dehydrogenase [NAD(+)], cytoplasmic (GPD1)
2. Palmitoleyl-CoA + Glycerol 3-phosphate => Coenzyme A + LPA(16:1(9Z)/0:0); enzyme: Glycerol-3-phosphate acyltransferase 1, mitochondrial (GPAM)
3. LPA(16:1(9Z)/0:0) + Docosadienoyl-CoA => Coenzyme A + PA(16:1(9Z)/22:2(13Z,16Z)); enzyme: 1-acyl-sn-glycerol-3-phosphate acyltransferase alpha (AGPAT1)
4. Water + PA(16:1(9Z)/22:2(13Z,16Z)) => DG(16:1(9Z)/22:2(13Z,16Z)/0:0) + Phosphate; enzyme: Phosphatidate phosphatase LPIN1 (LPIN1)
5. DG(16:1(9Z)/22:2(13Z,16Z)/0:0) + Stearidonoyl-CoA => Coenzyme A + TG(16:1(9Z)/22:2(13Z,16Z)/18:4(6Z,9Z,12Z,15Z)); enzyme: Diacylglycerol O-acyltransferase 1 (DGAT1)

Linked pathways
Glycolysis via Dihydroxyacetone phosphate

References
PMID 18238778, PMID 21873652, PMID 16214399, PMID 8944226, PMID 24549054, PMID 7772607, PMID 14702039, PMID 17974005

Pathway: De Novo Triacylglycerol Biosynthesis TG(16:1(9Z)/22:2(13Z,16Z)/18:4(6Z,9Z,12Z,15Z)) (SMP0021508, PW022383)